TCA cycle II (plants and fungi) in an organism or community that the file does not name
Subsystem of GCA_003086375-draft (mjrimon/Sulfolobus-panGEM), a genome-scale metabolic model of an organism or community that the file does not name. It holds 17 reactions and 6 genes.

reaction | equation | compartment | EC | gene rule | PMID
rxn00256_c0: acetyl-CoA:oxaloacetate C-acetyltransferase (thioester-hydrolysing) | H2O + Acetyl-CoA + Oxaloacetate → H+ + CoA + Citrate | cytosol | 2.3.3.3, 2.3.3.16, 2.3.3.1, 4.1.3.7 | PVU70854.1 | -
rxn00973_c0: citrate hydroxymutase | Citrate ⇌ Isocitrate | cytosol | 4.2.1.3, 4.2.1.4 | PVU70996.1 | -
rxn01388_c0: isocitrate hydro-lyase (cis-aconitate-forming) | Isocitrate ⇌ H2O + cis-Aconitate | cytosol | 4.2.1.3, 4.2.1.4 | PVU70996.1 | -
rxn00974_c0: citrate hydro-lyase (cis-aconitate-forming) | Citrate ⇌ H2O + cis-Aconitate | cytosol | 4.2.1.3, 4.2.1.4 | PVU70996.1 | -
rxn15280_c0: isocitrate hydro-lyase (cis-aconitate-forming) | D-threo-Isocitric acid ⇌ H2O + cis-Aconitate | cytosol | 4.2.1.3, 4.2.1.4 | PVU70996.1 | -
rxn15281_c0: isocitrate hydro-lyase (cis-aconitate-forming) | D-erythro-Isocitric acid ⇌ H2O + cis-Aconitate | cytosol | 4.2.1.3, 4.2.1.4 | PVU70996.1 | -
rxn15171_c0: citrate hydroxymutase | Citrate ⇌ D-threo-Isocitric acid | cytosol | 4.2.1.3, 4.2.1.4 | PVU70996.1 | -
rxn15172_c0: citrate hydroxymutase | Citrate ⇌ D-erythro-Isocitric acid | cytosol | 4.2.1.3, 4.2.1.4 | PVU70996.1 | -
rxn00799_c0: (S)-malate hydro-lyase (fumarate-forming) | L-Malate ⇌ H2O + Fumarate | cytosol | 4.2.1.2 | PVU70600.1 | -
rxn08527_c0: fumarate reductase | Fumarate + Menaquinol 8 → Succinate + Menaquinone 8 | cytosol | 1.3.5.1 | PVU70843.1 | -
rxn00285_c0: Succinate:CoA ligase (ADP-forming) | ATP + CoA + Succinate ⇌ ADP + Phosphate + Succinyl-CoA | cytosol | 6.2.1.5 | PVU70777.1 and PVU70778.1 | -
rxn09272_c0: fumarate reductase complex (i.e. FRD, involved in anaerobic respiration, repressed in aerobic respiration) | Succinate + Ubiquinone-8 → Fumarate + Ubiquinol-8 | cytosol | 1.3.5.1 | PVU70843.1 | -
rxn08528_c0: fumarate reductase | Fumarate + 2-Demethylmenaquinol 8 → Succinate + 2-Demethylmenaquinone 8 | cytosol | 1.3.5.1 | PVU70843.1 | -
rxn09417_c0: Succinic dehydrogenase | Succinate + Ubiquinone-6 → Fumarate + Ubiquinol-6 | cytosol | 1.3.5.1 | PVU70843.1 | -
rxn13706_c0: succinate dehydrogenase (menaquinol 7:0 proton) | Fumarate [cytosol] + mql7 [extracellular space] ⇌ Succinate [cytosol] + Menaquinone 7 [extracellular space] | several | 1.3.5.1 | PVU70843.1 | -
rxn13707_c0: succinate dehydrogenase (methylmenaquinol 7: 0proton) | Fumarate [cytosol] + methymenaquinol 7 [extracellular space] → Succinate [cytosol] + methylmenaquinone 7 [extracellular space] | several | 1.3.5.1 | PVU70843.1 | -
rxn01731_c0: Itaconate:CoA ligase (ADP-forming) | H+ + ATP + CoA + Itaconate ⇌ ADP + Phosphate + Itaconyl-CoA | cytosol | 6.2.1.5 | PVU70777.1 and PVU70778.1 | -

Genes: PVU70854.1, PVU70777.1, PVU70778.1, PVU70600.1, PVU70996.1, PVU70843.1